# Cardiolipin Biosynthesis CL(18:0/22:5(7Z,10Z,13Z,16Z,19Z)/16:1(9Z)/18:0) (SMP0078531, PW079547)

Organism: Bos taurus
Category: Metabolic

## Description
Cardiolipin (CL) is an important component of the inner mitochondrial membrane where it constitutes about 20% of the total lipid composition. It is essential for the optimal function of numerous enzymes that are involved in mitochondrial energy metabolism. (Wikipedia) Cardiolipin biosynthesis occurs mainly in the mitochondria, but there also exists an alternative synthesis route for CDP-diacylglycerol that takes place in the endoplasmic reticulum. This second route may supplement this pathway. All membrane-localized enzymes are coloured dark green in the image. First, dihydroxyacetone phosphate (or glycerone phosphate) from glycolysis is used by the cytosolic enzyme glycerol-3-phosphate dehydrogenase [NAD(+)] to synthesize sn-glycerol 3-phosphate. Second, the mitochondrial outer membrane enzyme glycerol-3-phosphate acyltransferase esterifies an acyl-group to the sn-1 position of sn-glycerol 3-phosphate to form 1-acyl-sn-glycerol 3-phosphate (lysophosphatidic acid or LPA). Third, the enzyme 1-acyl-sn-glycerol-3-phosphate acyltransferase converts LPA into phosphatidic acid (PA or 1,2-diacyl-sn-glycerol 3-phosphate) by esterifying an acyl-group to the sn-2 position of the glycerol backbone. PA is then transferred to the inner mitochondrial membrane to continue cardiolipin synthesis. Fourth, magnesium-dependent phosphatidate cytidylyltransferase catalyzes the conversion of PA into CDP-diacylglycerol. Fifth, CDP-diacylglycerol--glycerol-3-phosphate 3-phosphatidyltransferase synthesizes phosphatidylglycerophosphate (PGP). Sixth, phosphatidylglycerophosphatase and protein-tyrosine phosphatase dephosphorylates PGP to form phosphatidylglycerol (PG). Last, cardiolipin synthase catalyzes the synthesis of cardiolipin by transferring a phosphatidyl group from a second CDP-diacylglycerol to PG. It requires a divalent metal cation cofactor.

## Reactions and transport
1. NADH + Dihydroxyacetone phosphate + Hydrogen Ion => NAD + Glycerol 3-phosphate; catalyst: Glycerol-3-phosphate dehydrogenase [NAD(+)], cytoplasmic (GPD1)
2. Stearoyl-CoA + Glycerol 3-phosphate => Coenzyme A + LPA(18:0/0:0); catalyst: Dihydroxyacetone phosphate acyltransferase (GNPAT)
3. Clupanodonoyl-CoA + LPA(18:0/0:0) => Coenzyme A + PA(18:0/22:5(7Z,10Z,13Z,16Z,19Z)); catalyst: 1-acyl-sn-glycerol-3-phosphate acyltransferase delta (AGPAT4)
4. Transport: PA(18:0/22:5(7Z,10Z,13Z,16Z,19Z)) [Mitochondrial Outer Membrane] => PA(18:0/22:5(7Z,10Z,13Z,16Z,19Z)) [Mitochondrial Inner Membrane]
5. PA(18:0/22:5(7Z,10Z,13Z,16Z,19Z)) + Cytidine triphosphate => CDP-DG(18:0/22:5(7Z,10Z,13Z,16Z,19Z)) + Pyrophosphate; catalyst: Phosphatidate cytidylyltransferase 2 (CDS2); EC 2.7.7.41
6. CDP-DG(18:0/22:5(7Z,10Z,13Z,16Z,19Z)) + Glycerol 3-phosphate => Cytidine monophosphate + PGP(18:0/22:5(7Z,10Z,13Z,16Z,19Z)); catalyst: CDP-diacylglycerol--glycerol-3-phosphate 3-phosphatidyltransferase, mitochondrial (PGS1); EC 2.7.8.5
7. Water + PGP(18:0/22:5(7Z,10Z,13Z,16Z,19Z)) => PG(18:0/22:5(7Z,10Z,13Z,16Z,19Z)) + Phosphate; catalyst: Protein tyrosine phosphatase, mitochondrial 1 (PTPMT1)
8. PG(18:0/22:5(7Z,10Z,13Z,16Z,19Z)) + CDP-DG(16:1(9Z)/18:0) => CL(18:0/22:5(7Z,10Z,13Z,16Z,19Z)/16:1(9Z)/18:0) + Cytidine monophosphate; catalyst: CRLS1 protein (CRLS1)

## Linked pathways
Glycolysis via Dihydroxyacetone phosphate

## Proteins
Glycerol-3-phosphate dehydrogenase [NAD(+)], cytoplasmic (GPD1, Q5EA88); Phosphatidate cytidylyltransferase 2 (CDS2, A0JNC1); Dihydroxyacetone phosphate acyltransferase (GNPAT, A4IF87); CDP-diacylglycerol--glycerol-3-phosphate 3-phosphatidyltransferase, mitochondrial (PGS1, Q2KJ28); CRLS1 protein (CRLS1, A5PJS7); Protein tyrosine phosphatase, mitochondrial 1 (PTPMT1, Q2NKZ7); 1-acyl-sn-glycerol-3-phosphate acyltransferase delta (AGPAT4, Q5E9R2)

## Metabolites
CDP-DG(16:1(9Z)/18:0); CDP-DG(18:0/22:5(7Z,10Z,13Z,16Z,19Z)); CL(18:0/22:5(7Z,10Z,13Z,16Z,19Z)/16:1(9Z)/18:0); Clupanodonoyl-CoA; Coenzyme A; Cytidine monophosphate; Cytidine triphosphate; Dihydroxyacetone phosphate; Glycerol 3-phosphate; Hydrogen Ion; LPA(18:0/0:0); NAD; NADH; PA(18:0/22:5(7Z,10Z,13Z,16Z,19Z)); PG(18:0/22:5(7Z,10Z,13Z,16Z,19Z)); PGP(18:0/22:5(7Z,10Z,13Z,16Z,19Z)); Phosphate; Pyrophosphate; Stearoyl-CoA; Water